# Xylene degradation - Bradyrhizobium sp. CCGE-LA001
KEGG pathway brc00622
Organism: Bradyrhizobium sp. CCGE-LA001 (Prokaryotes > Bacteria > Alphaproteobacteria > Bradyrhizobium)
Derived from the reference map by orthology, which does not show that the pathway is active here.
Only part of this genome's gene assignments is listed here.
Class: Metabolism > Xenobiotics biodegradation and metabolism

[Xylene degradation, xylene => methylbenzoate (module M00537, partly present)]
1) p-Xylene => 4-Methylbenzyl alcohol. Reaction R05288.
2) 4-Methylbenzyl alcohol => p-Tolualdehyde. 4-Methylbenzyl alcohol + NAD+ <=> p-Tolualdehyde + NADH + H+ (R05282, EC 1.1.1.90). Catalysed by aryl-alcohol dehydrogenase: BCCGELA001_30950.
3) p-Tolualdehyde => Toluate. p-Tolualdehyde + NADP+ + H2O <=> Toluate + NADPH + H+ (R05289, EC 1.2.1.28). Catalysed by benzaldehyde dehydrogenase (NAD): BCCGELA001_30955.
4) New starting compound: o-Xylene => 2-Methylbenzyl alcohol. Reaction R05442.
5) 2-Methylbenzyl alcohol => 2-Methylbenzaldehyde. 2-Methylbenzyl alcohol + NAD+ <=> 2-Methylbenzaldehyde + NADH + H+ (R05348, EC 1.1.1.90). Catalysed by aryl-alcohol dehydrogenase: BCCGELA001_30950.
6) 2-Methylbenzaldehyde => o-Toluate. 2-Methylbenzaldehyde + NADP+ + H2O <=> o-Toluate + NADPH + H+ (R05663, EC 1.2.1.28). Catalysed by benzaldehyde dehydrogenase (NAD): BCCGELA001_30955.
7) New starting compound: m-Xylene => 3-Methylbenzyl alcohol. Reaction R05443.
8) 3-Methylbenzyl alcohol => 3-Methylbenzaldehyde. 3-Methylbenzyl alcohol + NAD+ <=> 3-Methylbenzaldehyde + NADH + H+ (R05347, EC 1.1.1.90). Catalysed by aryl-alcohol dehydrogenase: BCCGELA001_30950.
9) 3-Methylbenzaldehyde => m-Methylbenzoate. 3-Methylbenzaldehyde + NADP+ + H2O <=> m-Methylbenzoate + NADPH + H+ (R05664, EC 1.2.1.28). Catalysed by benzaldehyde dehydrogenase (NAD): BCCGELA001_30955.

[Further reactions]
- 2-Hydroxy-2,4-pentadienoate => 4-Hydroxy-2-oxopentanoate. 2-Hydroxy-2,4-pentadienoate + H2O <=> 4-Hydroxy-2-oxopentanoate (R02601, EC 4.2.1.80). Catalysed by 2-keto-4-pentenoate hydratase: BCCGELA001_12000.
- 4-Methylcatechol => 2-Hydroxy-5-methyl-cis,cis-muconic semialdehyde. 4-Methylcatechol + Oxygen <=> 2-Hydroxy-5-methyl-cis,cis-muconic semialdehyde (R05295, EC 1.13.11.2). Catalysed by catechol 2,3-dioxygenase: BCCGELA001_07305, BCCGELA001_34560.
- 2-Hydroxy-5-methyl-cis,cis-muconate <=> 2-Oxo-5-methyl-cis-muconate (R05389, EC 5.3.2.6). Catalysed by 4-oxalocrotonate tautomerase: BCCGELA001_06615, BCCGELA001_19385, BCCGELA001_22075, BCCGELA001_25290.
- 2,3-Dihydroxytoluene => 2-Hydroxy-6-keto-2,4-heptadienoate. 2,3-Dihydroxytoluene + Oxygen <=> 2-Hydroxy-6-keto-2,4-heptadienoate (R04089, EC 1.13.11.2). Catalysed by catechol 2,3-dioxygenase: BCCGELA001_07305, BCCGELA001_34560.
